Ubiquinone and other terpenoid-quinone biosynthesis in Staphylococcus aureus M0154
Subsystem of AGORA2 Staphylococcus aureus M0154, a genome-scale metabolic model of Staphylococcus aureus M0154, version 2.01. It holds 24 reactions and 12 genes.

1. Hydroxybenzoate octaprenyltransferase, EC 2.5.1.39
   4-hydroxybenzoate + all-trans-Octaprenyl diphosphate → 3-Octaprenyl-4-hydroxybenzoate + Diphosphate  (cytosol)
   MetaNetX MNXR55621

2. Octaprenyl-hydroxybenzoate decarboxylase, EC 4.1.1.-
   3-Octaprenyl-4-hydroxybenzoate + H+ → 2-Octaprenylphenol + CO2  (cytosol)
   MetaNetX MNXR3978

3. 2-Octaprenylphenol hydroxylase (anaerobic)
   2-Octaprenylphenol + 2 ATP + 3 H2O + NAD+ → 2-Octaprenyl-6-hydroxyphenol + 2 ADP + 3 H+ + NADH + 2 phosphate  (cytosol)
   MetaNetX MNXR3981

4. 2-octaprenyl-6-hydroxyphenol methylase, EC 2.1.1.222, 2.1.1.64
   2-Octaprenyl-6-hydroxyphenol + S-Adenosyl-L-methionine → 2-Octaprenyl-6-methoxyphenol + S-Adenosyl-L-homocysteine + H+  (cytosol)
   MetaNetX MNXR3953

5. 2-octaprenyl-6-methoxyphenol hydroxylase (anaerobic), EC 1.14.13.-
   2-Octaprenyl-6-methoxyphenol + 2 ATP + 3 H2O + NAD+ → 2-Octaprenyl-6-methoxy-1,4-benzoquinol + 2 ADP + 3 H+ + NADH + 2 phosphate  (cytosol)

6. 2-Octaprenyl-6-methoxy-benzoquinol methylase, EC 2.1.1.201
   2-Octaprenyl-6-methoxy-1,4-benzoquinol + S-Adenosyl-L-methionine → 2-Octaprenyl-3-methyl-6-methoxy- 1,4-benzoquinol + S-Adenosyl-L-homocysteine + H+  (cytosol)
   MetaNetX MNXR69584

7. 2-Octaprenyl-3-methyl-6-methoxy-1,4-benzoquinol hydroxylase (anaerobic), EC 1.14.13.-
   2-Octaprenyl-3-methyl-6-methoxy- 1,4-benzoquinol + 2 ATP + 3 H2O + NAD+ → 2-Octaprenyl-3-methyl-5-hydroxy-6-methoxy-1,4-benzoquinol + 2 ADP + 3 H+ + NADH + 2 phosphate  (cytosol)
   MetaNetX MNXR69587

8. 3-Dimethylubiquinonol 3-methyltransferase, EC 2.1.1.64
   2-Octaprenyl-3-methyl-5-hydroxy-6-methoxy-1,4-benzoquinol + S-Adenosyl-L-methionine → S-Adenosyl-L-homocysteine + H+ + Ubiquinol-8  (cytosol)
   MetaNetX MNXR1632

9. S-adenosylmethione,2-demthylmenaquinone methyltransferase (menaquinone 7)
   S-Adenosyl-L-homocysteine + Menaquinol 7 + NADP+ → 2-Demethylmenaquinone 7 + S-Adenosyl-L-methionine + NADPH  (cytosol)
   MetaNetX MNXR93929

10. 1,4-dihydroxy-2-naphthoate polyprenyltransferase, EC 2.5.1.74
   2-Demethylmenaquinone 7 + CO2 + NADH + Diphosphate → 1,4-Dihydroxy-2-naphthoate + all-trans-Heptaprenyl diphosphate + NAD+  (cytosol)
   MetaNetX MNXR79883

11. 1,4-dihydroxy-2-naphthoate octaprenyltransferase
   1,4-Dihydroxy-2-naphthoate + all-trans-Octaprenyl diphosphate → 2-Demethylmenaquinone 8 + CO2 + H+ + Diphosphate  (cytosol)
   Genes: 1158512.3.963.peg

12. S-adenosylmethione:2-demthylmenaquinone methyltransferase (menaquinone 8)
   2-Demethylmenaquinone 8 + S-Adenosyl-L-methionine ⇌ S-Adenosyl-L-homocysteine + H+ + Menaquinone 8  (cytosol)
   Genes: 1158512.3.213.peg or 1158512.3.1397.peg
   MetaNetX MNXR68360

13. 1,4-dihydroxy-2-naphthoate octaprenyltransferase, EC 2.5.1.74
   1,4-Dihydroxy-2-naphthoate + H+ + all-trans-Octaprenyl diphosphate → 2-Demethylmenaquinol 8 + CO2 + Diphosphate  (cytosol)
   MetaNetX MNXR55224

14. S-adenosylmethione:2-demthylmenaquinole methyltransferase (menaquinone 8), EC 2.1.1.163
   2-Demethylmenaquinol 8 + S-Adenosyl-L-methionine → S-Adenosyl-L-homocysteine + H+ + Menaquinol 8  (cytosol)
   MetaNetX MNXR710

15. 2 succinyl 6 hydroxy 2 4 cyclohexadiene 1 carboxylate synthase, EC 4.2.99.20, 2.2.1.9
   2-Oxoglutarate + H+ + Isochorismate ⇌ 2-Succinyl-6-hydroxy-2,4-cyclohexadiene-1-carboxylate + CO2 + Pyruvate  (cytosol)
   MetaNetX MNXR27537

16. O-succinylbenzoate-CoA synthase, EC 4.2.1.-
   2-Succinyl-6-hydroxy-2,4-cyclohexadiene-1-carboxylate → H2O + o-Succinylbenzoate  (cytosol)
   Genes: 1158512.3.1716.peg
   MetaNetX MNXR4945

17. o-succinylbenzoate-CoA ligase, EC 6.2.1.26
   ATP + CoA + o-Succinylbenzoate → AMP + Diphosphate + O-Succinylbenzoyl-CoA  (cytosol)
   Genes: 1158512.3.1717.peg
   MetaNetX MNXR4944

18. 1,4-dihydroxy-2-naphthoyl-CoA synthase
   H+ + O-Succinylbenzoyl-CoA → 1,4-Dihydroxy-2-naphthoyl-CoA + H2O  (cytosol)
   Genes: UG7_RS13145

19. 1,4-dihydroxy-2-naphthoyl-CoA hydrolase
   1,4-Dihydroxy-2-naphthoyl-CoA + H2O → CoA + 1,4-Dihydroxy-2-naphthoate + H+  (cytosol)
   Genes: 1158512.3.868.peg

20. naphthoate synthase, EC 4.1.3.36
   O-Succinylbenzoyl-CoA → CoA + 1,4-Dihydroxy-2-naphthoate  (cytosol)
   Genes: 1158512.3.967.peg
   MetaNetX MNXR3857

21. 4-hydroxybenzoate:pyruvate ligase, reversible
   4-hydroxybenzoate + Pyruvate ⇌ chorismate  (cytosol)

22. isochorismate synthase, EC 5.4.99.6
   chorismate ⇌ Isochorismate  (cytosol)
   Genes: 1158512.3.964.peg
   MetaNetX MNXR3070

23. 2-succinyl-5-enolpyruvyl-6-hydroxy-3-cyclohexene-1-carboxylic-acid synthase, EC 2.2.1.9
   2-Oxoglutarate + H+ + Isochorismate → 2-Succinyl-5-enolpyruvyl-6-hydroxy-3-cyclohexene-1-carboxylate + CO2  (cytosol)
   Genes: 1158512.3.965.peg
   MetaNetX MNXR57284

24. 2-succinyl-6-hydroxy-2,4-cyclohexadiene-1-carboxylate synthase, EC 4.2.99.20
   2-Succinyl-5-enolpyruvyl-6-hydroxy-3-cyclohexene-1-carboxylate → 2-Succinyl-6-hydroxy-2,4-cyclohexadiene-1-carboxylate + Pyruvate  (cytosol)
   Genes: 1158512.3.966.peg or 1158512.3.1260.peg
   MetaNetX MNXR57288